Glycolysis / Gluconeogenesis in an organism or community that the file does not name
Subsystem of SRR9275018.asm1 (Gibbons-Lab/2021_microbiome_course_data), a genome-scale metabolic model of an organism or community that the file does not name. It holds 23 reactions and 25 genes.
The model file names no subsystems; reactions are grouped by the subsystem or pathway that their identifiers have in BiGG, VMH, KEGG or MetaCyc, so a group may be only a fragment of its pathway.

1. Alcohol dehydrogenase (ethanol, NADP), EC 1.1.1.1, 1.1.1.184, 1.1.1.2, 1.1.1.21, 1.1.1.71
   Ethanol + NADP+ <-> Acetaldehyde + H+ + NADPH  (cytosol)
   Genes: k141_18_161 or k141_39_130 or k141_51_52

2. Enolase, EC 4.2.1.11
   D-Glycerate 2-phosphate <-> H2O + Phosphoenolpyruvate  (cytosol)
   Genes: k141_39_65

3. Pyruvate kinase, EC 2.7.1.40
   ADP + H+ + Phosphoenolpyruvate -> ATP + Pyruvate  (cytosol)
   Genes: k141_39_31

4. L-lactate dehydrogenase, EC 1.1.1.27
   L-Lactate + NAD+ <-> H+ + NADH + Pyruvate  (cytosol)
   Genes: k141_18_145 or k141_41_75 or (k141_18_145 and k141_41_75)

5. Pyruvate dehydrogenase, EC 1.2.1.51, 1.2.4.1, 1.8.1.4, 2.3.1.12
   CoA + NAD+ + Pyruvate -> Acetyl-CoA + CO2 + NADH  (cytosol)
   Genes: k141_39_116

6. Fructose-bisphosphate aldolase, EC 4.1.2.13
   D-Fructose 1,6-bisphosphate <-> Dihydroxyacetone phosphate + Glyceraldehyde 3-phosphate  (cytosol)
   Genes: k141_2_137

7. Triose-phosphate isomerase, EC 5.3.1.1
   Dihydroxyacetone phosphate <-> Glyceraldehyde 3-phosphate  (cytosol)
   Genes: k141_41_72 or k141_41_73

8. Glyceraldehyde-3-phosphate dehydrogenase, EC 1.2.1.12, 1.2.1.59
   Glyceraldehyde 3-phosphate + NAD+ + Phosphate <-> 3-Phospho-D-glyceroyl phosphate + H+ + NADH  (cytosol)
   Genes: k141_18_88

9. Glyceraldehyde-3-phosphate dehydrogenase (NAD(P)+) (phosphorylating), EC 1.2.1.13, 1.2.1.59
   3-Phospho-D-glyceroyl phosphate + H+ + NADPH -> Glyceraldehyde 3-phosphate + NADP+ + Phosphate  (cytosol)
   Genes: k141_18_88

10. Phosphoglycerate kinase, EC 2.7.2.3
   3-Phospho-D-glycerate + ATP <-> 3-Phospho-D-glyceroyl phosphate + ADP  (cytosol)
   Genes: k141_41_72

11. Fructose-bisphosphatase, EC 3.1.3.11
   D-Fructose 1,6-bisphosphate + H2O -> D-Fructose 6-phosphate + Phosphate  (cytosol)
   Genes: k141_19_16 or k141_53_22

12. Glucose 6 phosphate isomerase, EC 5.3.1.9
   Beta D glucose 6 phosphate <-> D-Fructose 6-phosphate  (cytosol)
   Genes: k141_24_37

13. Glucose-6-phosphate isomerase, EC 5.3.1.9
   D-Glucose 6-phosphate <-> D-Fructose 6-phosphate  (cytosol)
   Genes: k141_24_37

14. Glucose-6-phosphateisomerase,glycosome
   Alpha-D-glucose 6 phosphate <-> D-Fructose 6-phosphate  (cytosol)
   Genes: k141_24_37

15. Glucose-1-phosphatase, EC 3.1.3.10
   D-Glucose 1-phosphate + H2O -> D-Glucose + Phosphate  (cytosol)
   Genes: k141_39_82 or k141_53_22

16. Hexokinase (D-glucose:ATP), EC 2.7.1.1, 2.7.1.2
   ATP + D-Glucose -> ADP + D-Glucose 6-phosphate + H+  (cytosol)
   Genes: k141_10_83 or k141_51_42

17. Glucose-6-phosphate phosphatase, EC 3.1.3.58, 3.1.3.9
   D-Glucose 6-phosphate + H2O -> D-Glucose + Phosphate  (cytosol)
   Genes: k141_10_83 or k141_39_82

18. Glycine-cleavage complex, EC 1.8.1.4
   Dihydrolipolprotein H2S2X + NAD+ -> H+ + Lipoylprotein S2X + NADH  (cytosol)
   Genes: k141_39_116 or (k141_58_53 and k141_64_23)

19. Glucose-1-phosphate adenylyltransferase, EC 2.7.7.27
   ATP + D-Glucose 1-phosphate + H+ -> ADPglucose + Diphosphate  (cytosol)
   Genes: k141_52_69

20. Glucokinase/hexokinase (glc-A)
   ATP + Alpha D-glucose -> ADP + Alpha-D-glucose 6 phosphate + H+  (cytosol)
   Genes: k141_51_42

21. Phosphoglycerate mutase, EC 5.4.2.1, 5.4.2.11, 5.4.2.12
   D-Glycerate 2-phosphate <-> 3-Phospho-D-glycerate  (cytosol)
   Genes: k141_51_7 or k141_52_50

22. 1,4-alpha-glucan branching enzyme (glycogen -> bglycogen), EC 2.4.1.18
   Glycogen C6H10O5 -> Branching glycogen  (cytosol)
   Genes: k141_39_43

23. Glycogen debranching enzyme (bglycogen -> glycogen), EC 2.4.1.18
   Branching glycogen -> Glycogen C6H10O5  (cytosol)
   Genes: k141_39_25

Genes: k141_18_161, k141_39_130, k141_51_52, k141_39_65, k141_2_137, k141_19_16, k141_53_22, k141_39_82, k141_24_37, k141_10_83, k141_18_88, k141_39_116, k141_58_53, k141_64_23, k141_39_43, k141_39_25, k141_52_69, k141_51_42, k141_18_145, k141_41_75, k141_41_72, k141_51_7, k141_52_50, k141_39_31, k141_41_73